Arginine and proline metabolism in an organism or community that the file does not name
Subsystem of GCF_964239495.1 (pascalaldo/bigg_models_data), a genome-scale metabolic model of an organism or community that the file does not name. It holds 24 reactions and 21 genes.
The model file names no subsystems; reactions are grouped by the subsystem or pathway that their identifiers have in BiGG, VMH, KEGG or MetaCyc, so a group may be only a fragment of its pathway.

- 4-Aminobutanal + H2O + Nicotinamide adenine dinucleotide → 4-Aminobutanoate + 2 H+ + Nicotinamide adenine dinucleotide - reduced in the cytosol. Aminobutyraldehyde dehydrogenase (EC 1.2.1.-, 1.2.1.19, 1.2.1.3), encoded by CLOINNGCF_964239495_08515.
- N2-Acetyl-L-ornithine + H2O → Acetate + Ornithine in the cytosol. Acetylornithine deacetylase (EC 3.5.1.14, 3.5.1.16), encoded by CLOINNGCF_964239495_06630.
- Carbamoyl phosphate + Ornithine ⇌ L-Citrulline + H+ + Phosphate in the cytosol. Ornithine carbamoyltransferase (EC 2.1.3.3), encoded by CLOINNGCF_964239495_13685.
- L-Aspartate + ATP + L-Citrulline → AMP + N(omega)-(L-Arginino)succinate + H+ + Diphosphate in the cytosol. Argininosuccinate synthase (EC 6.3.4.5), encoded by CLOINNGCF_964239495_13655.
- N(omega)-(L-Arginino)succinate ⇌ L-Arginine + Fumarate in the cytosol. Argininosuccinate lyase (EC 4.3.2.1), encoded by CLOINNGCF_964239495_13660.
- N2-Acetyl-L-ornithine + 2-Oxoglutarate ⇌ N-Acetyl-L-glutamate 5-semialdehyde + L-Glutamate in the cytosol. Acetylornithine transaminase (EC 2.6.1.11), encoded by CLOINNGCF_964239495_13680.
- N-Acetyl-L-glutamate 5-semialdehyde + Nicotinamide adenine dinucleotide phosphate + Phosphate ⇌ N-Acetyl-L-glutamyl 5-phosphate + H+ + Nicotinamide adenine dinucleotide phosphate - reduced in the cytosol. N-acetyl-g-glutamyl-phosphate reductase (EC 1.2.1.38), encoded by CLOINNGCF_964239495_13665.
- Acetyl-CoA + L-Glutamate → N-Acetyl-L-glutamate + Coenzyme A + H+ in the cytosol. N-acetylglutamate synthase (EC 2.3.1.1), encoded by CLOINNGCF_964239495_13670.
- N-Acetyl-L-glutamate + ATP → N-Acetyl-L-glutamyl 5-phosphate + ADP in the cytosol. Acetylglutamate kinase (EC 2.7.2.8), encoded by CLOINNGCF_964239495_13675.
- ATP + L-Glutamate → ADP + L-Glutamate 5-phosphate in the cytosol. Glutamate 5-kinase (EC 2.7.2.11), encoded by CLOINNGCF_964239495_17305.
- L-Glutamate 5-phosphate + H+ + Nicotinamide adenine dinucleotide phosphate - reduced → L-Glutamate 5-semialdehyde + Nicotinamide adenine dinucleotide phosphate + Phosphate in the cytosol. Glutamate-5-semialdehyde dehydrogenase (EC 1.2.1.41), encoded by CLOINNGCF_964239495_17310.
- L-Glutamate 5-semialdehyde → 1-Pyrroline-5-carboxylate + H2O + H+ in the cytosol. L-glutamate 5-semialdehyde dehydratase (spontaneous), spontaneous (no gene).
- 1-Pyrroline-5-carboxylate + 2 H+ + Nicotinamide adenine dinucleotide phosphate - reduced → Nicotinamide adenine dinucleotide phosphate + L-Proline in the cytosol. Pyrroline-5-carboxylate reductase (EC 1.5.1.2), encoded by CLOINNGCF_964239495_16670 or CLOINNGCF_964239495_17265.
- 1-Pyrroline-5-carboxylate + 2 H+ + Nicotinamide adenine dinucleotide - reduced → Nicotinamide adenine dinucleotide + L-Proline in the cytosol. Pyrroline-5-carboxylate reductase(nadh) (EC 1.5.1.2, 1.5.99.8), encoded by CLOINNGCF_964239495_16670 or CLOINNGCF_964239495_17265.
- S-Adenosyl-L-methionine + H+ → S-Adenosylmethioninamine + CO2 in the cytosol. Adenosylmethionine decarboxylase (EC 4.1.1.50), no gene assigned.
- S-Adenosylmethioninamine + Putrescine → 5-Methylthioadenosine + H+ + Spermidine in the cytosol. Spermidine synthase (EC 2.5.1.16), no gene assigned.
- 5-Methylthioadenosine + H2O → 5-Methylthio-D-ribose + Adenine in the cytosol. Methylthioadenosine nucleosidase (EC 3.2.2.16, 3.2.2.9), encoded by CLOINNGCF_964239495_00720 or CLOINNGCF_964239495_03330.
- 5-Methylthio-D-ribose + ATP → 5-Methylthio-5-deoxy-D-ribose 1-phosphate + ADP + H+ in the cytosol. 5-methylthioribose kinase (EC 2.7.1.100), encoded by CLOINNGCF_964239495_05325.
- 5-Methylthio-5-deoxy-D-ribose 1-phosphate ⇌ 5-Methylthio-5-deoxy-D-ribulose 1-phosphate in the cytosol. 5-methylthioribose-1-phosphate isomerase (EC 5.3.1.23), encoded by CLOINNGCF_964239495_05330.
- Agmatine + H2O → Putrescine + Urea in the cytosol. Agmatinase (EC 3.5.3.11), no gene assigned.
- H2O + L-Prolinylglycine → Glycine + L-Proline in the cytosol. Aminopeptidase (pro-gly), encoded by CLOINNGCF_964239495_14940.
- 2 ATP + L-Glutamine + H2O + Bicarbonate → 2 ADP + Carbamoyl phosphate + L-Glutamate + 2 H+ + Phosphate in the cytosol. Carbamoyl-phosphate synthase (glutamine-hydrolysing) (EC 6.3.5.5), encoded by CLOINNGCF_964239495_13650 or (CLOINNGCF_964239495_13350 and CLOINNGCF_964239495_13355).
- L 1 Pyrroline 3 hydroxy 5 carboxylate + 2 H+ + Nicotinamide adenine dinucleotide phosphate - reduced ⇌ Trans 4 Hydroxy L proline + Nicotinamide adenine dinucleotide phosphate in the cytosol. L hydroxyproline reductase  NADP (EC 1.5.1.12, 1.5.1.2), encoded by CLOINNGCF_964239495_16670.
- Trans 4 Hydroxy L proline + Nicotinamide adenine dinucleotide ⇌ L 1 Pyrroline 3 hydroxy 5 carboxylate + 2 H+ + Nicotinamide adenine dinucleotide - reduced in the cytosol. Trans-4-Hydroxy-L-proline:NAD+ 5-oxidoreductase Arginine and proline metabolism EC:1.5.1.2 (EC 1.5.1.12), encoded by CLOINNGCF_964239495_16670.